Lactobacillus plantarum strain CIF17A2 (Tjmoutinho/Lactobacillus): Glycerophospholipid metabolism
Organism: Lactiplantibacillus plantarum
10 reactions and 11 genes.
The model file names no subsystems; reactions are grouped by the subsystem or pathway that their identifiers have in BiGG, VMH, KEGG or MetaCyc, so a group may be only a fragment of its pathway.

1. sn-Glycero-3-phosphocholine glycerophosphohydrolase, EC 3.1.4.2, 3.1.4.46
   H2O + Glycerophosphocholine → H+ + Glycerol-3-phosphate + Choline  (cytosol)
   Genes: 1590_._341_._peg_._1000 or 1590_._341_._peg_._1902 or 1590_._341_._peg_._2790 or 1590_._341_._peg_._2992

2. sn-Glycerol-3-phosphate:oxygen 2-oxidoreductase, EC 1.1.3.21
   O2 + Glycerol-3-phosphate → H2O2 + Glycerone-phosphate  (cytosol)
   Genes: 1590_._341_._peg_._826

3. sn-Glycerol-3-phosphate:NADP+ 2-oxidoreductase, EC 1.1.1.94
   NADP + Glycerol-3-phosphate ⇌ NADPH + H+ + Glycerone-phosphate  (cytosol)
   Genes: 1590_._341_._peg_._1086 or 1590_._341_._peg_._1086

4. sn-Glycerol-3-phosphate:NAD+ 2-oxidoreductase, EC 1.1.1.8, 1.1.1.94
   NAD + Glycerol-3-phosphate ⇌ NADH + H+ + Glycerone-phosphate  (cytosol)
   Genes: 1590_._341_._peg_._1086 or 1590_._341_._peg_._1086

5. Acyl-CoA:glycerone-phosphate O-acyltransferase, EC 2.3.1.42
   Glycerone-phosphate + Acyl-CoA ⇌ CoA + Acylglycerone phosphate  (cytosol)
   Genes: 1590_._341_._peg_._2213

6. CTP:sn-glycerol-3-phosphate cytidylyltransferase, EC 2.7.7.39
   CTP + Glycerol-3-phosphate ⇌ PPi + CDPglycerol  (cytosol)
   Genes: 1590_._341_._peg_._725

7. ATP:choline phosphotransferase, EC 2.7.1.32
   ATP + Choline ⇌ ADP + H+ + Phosphocholine  (cytosol)
   Genes: 1590_._341_._peg_._306

8. CTP:ethanolamine-phosphate cytidylyltransferase, EC 2.7.7.14
   CTP + Phosphoethanolamine ⇌ PPi + CDPethanolamine  (cytosol)
   Genes: 1590_._341_._peg_._860

9. sn-Glycero-3-phosphoethanolamine glycerophosphohydrolase, EC 3.1.4.2, 3.1.4.46
   H2O + Glycerophosphoethanolamine → H+ + Glycerol-3-phosphate + Aminoethanol  (cytosol)
   Genes: 1590_._341_._peg_._1000 or 1590_._341_._peg_._1902 or 1590_._341_._peg_._2790 or 1590_._341_._peg_._2992

10. ethanolamine ammonia-lyase (acetaldehyde-forming), EC 4.3.1.7
   Aminoethanol → NH3 + Acetaldehyde  (cytosol)
   Genes: 1590_._341_._peg_._2642